One subsystem of Path2Models BMID000000140737, a genome-scale metabolic model of Prosthecochloris vibrioformis (strain DSM 265): 2 reactions and 2 genes.
The model assigns no subsystems; reactions are grouped by the KEGG pathway of their KEGG reaction, so a group may be only a fragment of its pathway. Arrows are two-way because the pipeline did not curate directions.

1. 1-hydroxymethylnaphthalene:NAD+ oxidoreductase, EC 1.1.1.1
   H(+) + NADH(2-) + 1-naphthaldehyde <=> (1-naphthyl)methanol + NAD(+)  (intracellular)
   Genes: Cvib_0926 or Cvib_0955

2. (2-naphthyl)methanol:NAD+ oxidoreductase, EC 1.1.1.1, 1.1.1.90
   H(+) + NADH(2-) + 2-naphthaldehyde <=> (2-naphthyl)methanol + NAD(+)  (intracellular)
   Genes: Cvib_0926 or Cvib_0955

Subsystem: Naphthalene degradation